One subsystem of KBase model GCF_000590925.1, a genome-scale metabolic model of Roseicyclus elongatus DSM 19469: 3 reactions and 6 genes.
The model file names no subsystems; reactions are grouped by the subsystem or pathway that their identifiers have in BiGG, VMH, KEGG or MetaCyc, so a group may be only a fragment of its pathway.

1. (R)-3-Hydroxybutanoate:NAD+ oxidoreductase, EC 1.1.1.30
   NAD + (R)-3-Hydroxybutanoate <=> NADH + H+ + Acetoacetate  (cytosol)
   Genes: ROSELON_RS09565 and ROSELON_RS03345
   KEGG R01361

2. succinyl-CoA:acetoacetate CoA-transferase, EC 2.8.3.5
   Succinyl-CoA + Acetoacetate <=> Succinate + Acetoacetyl-CoA  (cytosol)
   Genes: ROSELON_RS08920 or ROSELON_RS08925
   KEGG R00410

3. (S)-3-hydroxy-3-methylglutaryl-CoA acetoacetate-lyase (acetyl-CoA-forming), EC 4.1.3.4
   HMG-CoA <=> Acetyl-CoA + Acetoacetate  (cytosol)
   Genes: ROSELON_RS00930 and ROSELON_RS10350
   KEGG R01360

Genes: ROSELON_RS08920, ROSELON_RS08925, ROSELON_RS09565, ROSELON_RS03345, ROSELON_RS00930, ROSELON_RS10350

Subsystem: Synthesis and degradation of ketone bodies